One subsystem of ARA (lmarmiesse/TIMViz), a genome-scale metabolic model of Arabidopsis thaliana: 12 reactions and 11 genes.

1. RXN-9743
   2-hydroxylamino-4,6-dinitrotoluene + UDP-D-glucose → 2-hydroxylamino-4,6-dinitrotoluene-O-glucoside + UDP + H2O  (cytosol)
   Genes: UGT73C6 [AT2G36790] or UGT73C1 [AT2G36750] or UGT74E2 [AT1G05680] or UGT73B5 [AT2G15480] or UGT73B4 [AT2G15490]

2. RXN-9744
   2 H+ + 2-hydroxylamino-4,6-dinitrotoluene → H2O + 2-amino-4,6-dinitrotoluene  (cytosol)

3. RXN-9745
   2-amino-4,6-dinitrotoluene + UDP-D-glucose → UDP + H2O + 2-amino-4,6-dinitrotoluene glucoside  (cytosol)
   Genes: GQT-469 or GQT-2822 or GQT-2588 or GQT-2109 or UGT73B3 [AT4G34131] or UGT74E2 [AT1G05680] or UGT73C6 [AT2G36790] or UGT73C1 [AT2G36750] or UGT73B5 [AT2G15480] or UGT73B4 [AT2G15490] or UGT73B2 [AT4G34135]

4. RXN-9741
   2 H+ + NADPH + 2,4,6-trinitrotoluene → H2O + 2-methyl-1,5-dinitro-3-nitrosobenzene + NADP+  (cytosol)

5. 2-hydroxylamino-4,6-dinitrotoluene dehydrogenase
   NADPH + 2-methyl-1,5-dinitro-3-nitrosobenzene → 2-hydroxylamino-4,6-dinitrotoluene + NADP+  (cytosol)

6. RXN-9752
   2-hydroxylamino-4,6-dinitrotoluene + UDP-D-glucose → UDP + H2O + 2-hydroxylamino-4,6-dinitrotoluene-C-glucoside  (cytosol)
   Genes: GQT-469 or GQT-2822 or GQT-2588 or GQT-2109 or UGT73B3 [AT4G34131] or UGT74E2 [AT1G05680] or UGT73C6 [AT2G36790] or UGT73C1 [AT2G36750] or UGT73B5 [AT2G15480] or UGT73B4 [AT2G15490] or UGT73B2 [AT4G34135]

7. RXN-9747
   2 H+ + 4-nitroso-2,6-dinitrotoluene → 4-hydroxylamino-2,6-dinitrotoluene  (cytosol)

8. RXN-9748
   UDP-D-glucose + 4-hydroxylamino-2,6-dinitrotoluene → UDP + H2O + 4-hydroxylamino-2,6-dinitrotoluene-O-glucoside  (cytosol)
   Genes: GQT-469 or GQT-2822 or GQT-2588 or GQT-2109 or UGT73B3 [AT4G34131] or UGT73C6 [AT2G36790] or UGT73C1 [AT2G36750] or UGT74E2 [AT1G05680] or UGT73B5 [AT2G15480] or UGT73B4 [AT2G15490] or UGT73B2 [AT4G34135]

9. RXN-9749
   UDP-D-glucose + 4-hydroxylamino-2,6-dinitrotoluene → UDP + H2O + 4-hydroxylamino-2,6-dinitrotoluene C-glucoside  (cytosol)
   Genes: GQT-469 or GQT-2822 or GQT-2588 or GQT-2109 or UGT73B3 [AT4G34131] or UGT74E2 [AT1G05680] or UGT73C6 [AT2G36790] or UGT73C1 [AT2G36750] or UGT73B5 [AT2G15480] or UGT73B4 [AT2G15490] or UGT73B2 [AT4G34135]

10. RXN-9750
   3 H+ + 4-hydroxylamino-2,6-dinitrotoluene → H2O + 4-amino-2,6-dinitrotoluene  (cytosol)

11. RXN-9751
   UDP-D-glucose + 4-amino-2,6-dinitrotoluene → 2 H+ + UDP + 4-amino-2,6-dinitrotoluene glucoside  (cytosol)
   Genes: GQT-469 or GQT-2822 or GQT-2588 or GQT-2109 or UGT73B3 [AT4G34131] or UGT74E2 [AT1G05680] or UGT73C6 [AT2G36790] or UGT73C1 [AT2G36750] or UGT73B5 [AT2G15480] or UGT73B4 [AT2G15490] or UGT73B2 [AT4G34135]

12. RXN-9746
   2 H+ + 2,4,6-trinitrotoluene → H2O + 4-nitroso-2,6-dinitrotoluene  (cytosol)

Genes: UGT73C6, UGT73C1, UGT74E2, UGT73B5, UGT73B4, GQT-469, GQT-2822, GQT-2588, GQT-2109, UGT73B3, UGT73B2

Subsystem: 2,4,6-trinitrotoluene degradation